v4.1.2 (Halion1/dFBA-Y.lipo): Meiosis - yeast
Organism: Yarrowia lipolytica
5 reactions and 4 genes.

reaction | equation | compartment | EC | gene rule | PMID
adenylate cyclase | ATP => 3',5'-cyclic AMP + diphosphate | cytoplasm | 4.6.1.1 | YALI0B18759g | -
D-fructose transport | D-fructose [extracellular] + H+ [extracellular] => D-fructose [cytoplasm] + H+ [cytoplasm] | several | - | YALI0F19184g | -
D-galactose transport | D-galactose [extracellular] + H+ [extracellular] => D-galactose [cytoplasm] + H+ [cytoplasm] | several | - | YALI0F19184g | -
D-mannose transport | D-mannose [extracellular] + H+ [extracellular] => D-mannose [cytoplasm] + H+ [cytoplasm] | several | - | YALI0F19184g | -
glucose transport | D-glucose [extracellular] => D-glucose [cytoplasm] | several | - | YALI0A14212g or YALI0B00396g or YALI0F19184g | 10618490